# Methane metabolism - Candidatus Portiera aleyrodidarum AF-CAI
KEGG pathway pli00680
Organism: Candidatus Portiera aleyrodidarum AF-CAI (Prokaryotes > Bacteria > other Gammaproteobacteria > Portiera)
The steps and any description are KEGG's general ones. This genome's genes are matched to them by orthology.
Class: Metabolism > Energy metabolism

Reactions
Glycine => L-Serine. 5,10-Methylenetetrahydrofolate + Glycine + H2O <=> Tetrahydrofolate + L-Serine (R00945, EC 2.1.2.1). Catalysed by glycine hydroxymethyltransferase: glyA (PLF_194).
L-Serine => 5,10-Methylenetetrahydromethanopterin. L-Serine + 5,6,7,8-Tetrahydromethanopterin <=> 5,10-Methylenetetrahydromethanopterin + Glycine + H2O (R09099, EC 2.1.2.1). Catalysed by glycine hydroxymethyltransferase: glyA.
